Cardiolipin Biosynthesis CL(8:0/8:0/18:0/i-22:0) (SMP0346025)

Organism: Mus musculus
Category: Metabolite Pathway / Metabolic

Description
Cardiolipin (CL) is an important component of the inner mitochondrial membrane where it constitutes about 20% of the total lipid composition. It is essential for the optimal function of numerous enzymes that are involved in mitochondrial energy metabolism (Wikipedia). Cardiolipin biosynthesis occurs mainly in the mitochondria, but there also exists an alternative synthesis route for CDP-diacylglycerol that takes place in the endoplasmic reticulum. This second route may supplement this pathway. All membrane-localized enzymes are coloured dark green in the image. First, dihydroxyacetone phosphate (or glycerone phosphate) from glycolysis is used by the cytosolic enzyme glycerol-3-phosphate dehydrogenase [NAD(+)] to synthesize sn-glycerol 3-phosphate. Second, the mitochondrial outer membrane enzyme glycerol-3-phosphate acyltransferase esterifies an acyl-group to the sn-1 position of sn-glycerol 3-phosphate to form 1-acyl-sn-glycerol 3-phosphate (lysophosphatidic acid or LPA). Third, the enzyme 1-acyl-sn-glycerol-3-phosphate acyltransferase converts LPA into phosphatidic acid (PA or 1,2-diacyl-sn-glycerol 3-phosphate) by esterifying an acyl-group to the sn-2 position of the glycerol backbone. PA is then transferred to the inner mitochondrial membrane to continue cardiolipin synthesis. Fourth, magnesium-dependent phosphatidate cytidylyltransferase catalyzes the conversion of PA into CDP-diacylglycerol. Fifth, CDP-diacylglycerol--glycerol-3-phosphate 3-phosphatidyltransferase synthesizes phosphatidylglycerophosphate (PGP). Sixth, phosphatidylglycerophosphatase and protein-tyrosine phosphatase dephosphorylates PGP to form phosphatidylglycerol (PG). Last, cardiolipin synthase catalyzes the synthesis of cardiolipin by transferring a phosphatidyl group from a second CDP-diacylglycerol to PG. It requires a divalent metal cation cofactor.

References
PMID 3027100, PMID 3755721, PMID 3015943, PMID 1721057, PMID 16682971, PMID 16141072